# Ubiquinone and other terpenoid-quinone biosynthesis - Chlamydia muridarum Nigg CM972
KEGG pathway cmur00130
Organism: Chlamydia muridarum Nigg CM972 (Prokaryotes > Bacteria > Chlamydiota > Chlamydia)
The steps and any description are KEGG's general ones. This genome's genes are matched to them by orthology.
Class: Metabolism > Metabolism of cofactors and vitamins

Ubiquinone (UQ), also called coenzyme Q, and plastoquinone (PQ) are electron carriers in oxidative phosphorylation and photosynthesis, respectively. The quinoid nucleus of ubiquinone is derived from the shikimate pathway; 4-hydroxybenzoate is directly formed from chorismate in bacteria, while it can be formed from either chorismate or tyrosine in yeast. The following biosynthesis of terpenoid moiety involves reactions of prenylation, decarboxylation, and three hydroxylations alternating with three methylations. The order of these reactions are somewhat different between bacteria and yeast. Phylloquinone (vitamin K1), menaquinone (vitamin K2), and tocopherol (vitamin E) are fat-soluble vitamins. Phylloquinone is a compound present in all photosynthetic plants serving as a cofactor for photosystem I-mediated electron transport. Menaquinone is an obligatory component of the electron-transfer pathway in bacteria.

Reactions
- 4-Hydroxybenzoate + all-trans-Polyprenyl diphosphate => 4-Hydroxy-3-polyprenylbenzoate. all-trans-Polyprenyl diphosphate + 4-Hydroxybenzoate <=> 4-Hydroxy-3-polyprenylbenzoate + Diphosphate (R05000, EC 2.5.1.39). Catalysed by 4-hydroxybenzoate polyprenyltransferase: ubiA (Y015_02595).
- 2-Methoxy-6-all-trans-polyprenyl-1,4-benzoquinol => 5-Methoxy-2-methyl-3-(all-trans-polyprenyl)benzene-1,4-diol. S-Adenosyl-L-methionine + 2-Methoxy-6-all-trans-polyprenyl-1,4-benzoquinol <=> S-Adenosyl-L-homocysteine + 5-Methoxy-2-methyl-3-(all-trans-polyprenyl)benzene-1,4-diol (R09737, EC 2.1.1.201). Catalysed by demethylmenaquinone methyltransferase / 2-methoxy-6-polyprenyl-1,4-benzoquinol methylase: Y015_03745.
- Demethylmenaquinol => Menaquinol. Demethylmenaquinol + S-Adenosyl-L-methionine <=> Menaquinol + S-Adenosyl-L-homocysteine (R09736, EC 2.1.1.163). Catalysed by demethylmenaquinone methyltransferase / 2-methoxy-6-polyprenyl-1,4-benzoquinol methylase: Y015_03745.
- 4-Hydroxy-3-polyprenylbenzoate => 2-Polyprenylphenol. 2-Polyprenylphenol + CO2 <=> 4-Hydroxy-3-polyprenylbenzoate (R04985, EC 4.1.1.98). Catalysed by flavin prenyltransferase: Y015_02600.
- 3-[(1-Carboxyvinyl)oxy]benzoate => 6-Amino-6-deoxyfutalosine. S-Adenosyl-L-methionine + 3-[(1-Carboxyvinyl)oxy]benzoate + H2O <=> 6-Amino-6-deoxyfutalosine + L-Methionine + HCO3- (R10667, EC 2.5.1.120). Catalysed by aminodeoxyfutalosine synthase: Y015_03735.
- Dehypoxanthine futalosine => Cyclic dehypoxanthine futalosine. Dehypoxanthine futalosine + S-Adenosyl-L-methionine <=> Cyclic dehypoxanthine futalosine + 5'-Deoxyadenosine + L-Methionine (R08588, EC 1.21.98.1). Catalysed by cyclic dehypoxanthinyl futalosine synthase: Y015_00790.
- 2-Polyprenyl-6-methoxy-1,4-benzoquinone + S-Adenosyl-L-methionine <=> 2-Polyprenyl-3-methyl-6-methoxy-1,4-benzoquinone + S-Adenosyl-L-homocysteine (R08774). Catalysed by demethylmenaquinone methyltransferase / 2-methoxy-6-polyprenyl-1,4-benzoquinol methylase: Y015_03745.
